One subsystem of AGORA2 Escherichia coli DEC6E, a genome-scale metabolic model of Escherichia coli DEC6E, version 2.01: 15 reactions and 26 genes.

- ADP + beta-L-Aldose 1-phosphate <=> ADP-aldose + phosphate in the cytosol. ADP:alpha-D-aldose-1-phosphate adenylyltransferase, encoded by WP_001090386.1.
- Amide + H2O <=> R total + Ammonium in the cytosol. Amide hydrolase, encoded by BB92_RS02640 or WP_001298964.1.
- 2,3-bisphosphonato-D-glycerate(5-) + ATP + H+ <=> ADP + Cyclic 2,3-bisphospho-D-glycerate + phosphate in the cytosol. cyclic 2,3-diphosphoglycerate synthase, encoded by WP_001219242.1 or BB92_RS08960.
- L-arginine + Glyceraldehyde 3-phosphate <=> H+ + L-N2-(2-Carboxyethyl)arginine + phosphate in the cytosol. D-Glyceraldehyde 3-phosphate phosphatase, encoded by BB92_RS06635 or WP_000357252.1.
- CO2 + H2O <=> H+ + Bicarbonate in the cytosol. Carboxylic Acid Dissociation (EC 4.2.1.1), encoded by BB92_RS21385 or WP_000651599.1 or WP_000658652.1 or BB92_RS22410.
- Peptidylproline-(Omega=0) <=> Peptidylproline-(Omega=180) in the cytosol. Peptidylproline Cis-Trans-Isomerase (EC 5.2.1.8), encoded by WP_000861334.1.
- N-Substituted-Aminoacyl-tRNA + H2O => N-Substituted-Amino-Acid + tRNA in the cytosol. Aminoacyl-tRNA Aminoacylhydrolase (EC 3.1.1.29), encoded by BB92_RS03325.
- Peptide-2-[3-Carboxy-3-(Methylammonio)Propyl]-L-Histidine + S-Adenosyl-L-homocysteine + H+ <=> Peptide-2-(3-Carboxy-3-Aminopropyl)-L-Histidine + S-Adenosyl-L-methionine in the cytosol. S-Adenosyl-L-Methionine:2- (3-Carboxy-3-Aminopropyl)-L-Histidine Methyltransferase (EC 2.1.1.98), encoded by WP_000068701.1.
- 2-Hydroxymethylnaphthalene + NAD+ <=> 2-Naphthaldehyde + H+ + NADH in the cytosol. alcohol:NAD+ oxidoreductase, encoded by BB92_RS16595 or WP_001058802.1 or BB92_RS01030 or BB92_RS21450 or WP_000741518.1 or BB92_RS04755.
- 1-Hydroxymethylnaphthalene + NAD+ <=> 1-Naphthaldehyde + H+ + NADH in the cytosol. alcohol:NAD+ oxidoreductase, encoded by WP_001058802.1 or BB92_RS16595 or BB92_RS21450 or BB92_RS04755 or WP_000741518.1 or BB92_RS01030.
- NAD+ + Peptide diphthamide <=> H+ + Nicotinamide + Peptide N-(ADP-D-ribosyl)diphthamide in the cytosol. NAD+:peptide-diphthamide N-(ADP-D-ribosyl)transferase, encoded by BB92_RS00495 or WP_000477811.1.
- Primary alcohol + NAD+ <=> Aldehyde + H+ + NADH in the cytosol. primary_alcohol:NAD+ oxidoreductase, encoded by BB92_RS01030 or BB92_RS21450 or WP_000741518.1 or BB92_RS04755 or BB92_RS16595 or WP_001058802.1.
- [Acetyl-CoA carboxylase] phosphate + H2O <=> [Acetyl-CoA carboxylase] + H+ + phosphate in the cytosol. [Acetyl-CoA carboxylase] phosphate phosphohydrolase, encoded by WP_000057871.1 or WP_000482917.1.
- Hydrogen peroxide + methanol => formaldehyde + 2 H2O in the cytosol. Peroxidase (Multiple Substrates) (EC 1.11.1.21, 1.11.1.6, 1.11.1.7), encoded by (BB92_RS13800 or BB92_RS02710) or BB92_RS02710.
- Secondary alcohol + NAD+ <=> H+ + Ketone + NADH in the cytosol. Secondary_alcohol:NAD+ oxidoreductase, encoded by BB92_RS01030 or WP_000741518.1 or BB92_RS04755 or BB92_RS21450 or BB92_RS16595 or WP_001058802.1.

Subsystem: Miscellaneous